# Peptidoglycan biosynthesis - Pseudomonas aeruginosa PA1
KEGG pathway paep00550
Organism: Pseudomonas aeruginosa PA1 (Prokaryotes > Bacteria > other Gammaproteobacteria > Pseudomonas)
The steps and any description are KEGG's general ones. This genome's genes are matched to them by orthology.
Class: Metabolism > Glycan biosynthesis and metabolism

Peptidoglycan is a macromolecule made of long aminosugar strands cross-linked by short peptides. It forms the cell wall in bacteria surrounding the cytoplasmic membrane. The glycan strands are typically comprised of repeating N-acetylglucosamine (GlcNAc) and N-acetylmuramic acid (MurNAc) disaccharides. Each MurNAc is linked to a peptide of three to five amino acid residues. Disaccharide subunits are first assembled on the cytoplasmic side of the bacterial membrane on a polyisoprenoid anchor (lipid I and II). Polymerization of disaccharide subunits by transglycosylases and cross-linking of glycan strands by transpeptidases occur on the other side of the membrane. Bacterial cell wall biosynthesis inhibitors form a major class of antibiotics.

## Reactions
* UDP-N-acetyl-alpha-D-glucosamine => UDP-N-acetyl-3-(1-carboxyvinyl)-D-glucosamine. Phosphoenolpyruvate + UDP-N-acetyl-alpha-D-glucosamine <=> UDP-N-acetyl-3-(1-carboxyvinyl)-D-glucosamine + Orthophosphate (R00660, EC 2.5.1.7). Catalysed by UDP-N-acetylglucosamine 1-carboxyvinyltransferase: PA1S_24150.
* UDP-N-acetyl-3-(1-carboxyvinyl)-D-glucosamine => UDP-N-acetylmuramate. UDP-N-acetylmuramate + NAD+ <=> UDP-N-acetyl-3-(1-carboxyvinyl)-D-glucosamine + NADH + H+ (R03191, EC 1.3.1.98). Catalysed by UDP-N-acetylmuramate dehydrogenase: PA1S_10510.
* UDP-N-acetylmuramate => UDP-N-acetylmuramoyl-L-alanine. ATP + UDP-N-acetylmuramate + L-Alanine <=> ADP + Orthophosphate + UDP-N-acetylmuramoyl-L-alanine (R03193, EC 6.3.2.8). Catalysed by UDP-N-acetylmuramate--alanine ligase: murC (PA1S_23955).
* UDP-N-acetylmuramoyl-L-alanine => UDP-N-acetylmuramoyl-L-alanyl-D-glutamate. ATP + UDP-N-acetylmuramoyl-L-alanine + D-Glutamate <=> ADP + Orthophosphate + UDP-N-acetylmuramoyl-L-alanyl-D-glutamate (R02783, EC 6.3.2.9). Catalysed by UDP-N-acetylmuramoylalanine--D-glutamate ligase: murD (PA1S_23970).
* UDP-N-acetylmuramoyl-L-alanyl-gamma-D-glutamyl-L-lysine + D-Alanyl-D-alanine => UDPMurNAc(oyl-L-Ala-D-gamma-Glu-L-Lys-D-Ala-D-Ala). ATP + UDP-N-acetylmuramoyl-L-alanyl-gamma-D-glutamyl-L-lysine + D-Alanyl-D-alanine <=> ADP + Orthophosphate + UDPMurNAc(oyl-L-Ala-D-gamma-Glu-L-Lys-D-Ala-D-Ala) (R04573, EC 6.3.2.10). Catalysed by UDP-N-acetylmuramoyl-tripeptide--D-alanyl-D-alanine ligase: PA1S_23980.
* UDPMurNAc(oyl-L-Ala-D-gamma-Glu-L-Lys-D-Ala-D-Ala) + di-trans,poly-cis-Undecaprenyl phosphate => MurAc(oyl-L-Ala-D-gamma-Glu-L-Lys-D-Ala-D-Ala)-diphospho-undecaprenol. UDPMurNAc(oyl-L-Ala-D-gamma-Glu-L-Lys-D-Ala-D-Ala) + di-trans,poly-cis-Undecaprenyl phosphate <=> UMP + MurAc(oyl-L-Ala-D-gamma-Glu-L-Lys-D-Ala-D-Ala)-diphospho-undecaprenol (R05629, EC 2.7.8.13). Catalysed by phospho-N-acetylmuramoyl-pentapeptide-transferase: PA1S_23975.
* MurAc(oyl-L-Ala-D-gamma-Glu-L-Lys-D-Ala-D-Ala)-diphospho-undecaprenol => Undecaprenyl-diphospho-N-acetylmuramoyl-(N-acetylglucosamine)-L-alanyl-gamma-D-glutamyl-L-lysyl-D-alanyl-D-alanine. MurAc(oyl-L-Ala-D-gamma-Glu-L-Lys-D-Ala-D-Ala)-diphospho-undecaprenol + UDP-N-acetyl-alpha-D-glucosamine <=> Undecaprenyl-diphospho-N-acetylmuramoyl-(N-acetylglucosamine)-L-alanyl-gamma-D-glutamyl-L-lysyl-D-alanyl-D-alanine + UDP (R05662, EC 2.4.1.227). Catalysed by UDP-N-acetylglucosamine--N-acetylmuramyl-(pentapeptide) pyrophosphoryl-undecaprenol N-acetylglucosamine transferase: murG (PA1S_23960).
* UDP-N-acetylmuramoyl-L-alanyl-D-glutamate => UDP-N-acetylmuramoyl-L-alanyl-gamma-D-glutamyl-meso-2,6-diaminopimelate. ATP + UDP-N-acetylmuramoyl-L-alanyl-D-glutamate + meso-2,6-Diaminoheptanedioate <=> ADP + Orthophosphate + UDP-N-acetylmuramoyl-L-alanyl-gamma-D-glutamyl-meso-2,6-diaminopimelate (R02788, EC 6.3.2.13). Catalysed by UDP-N-acetylmuramoyl-L-alanyl-D-glutamate--2,6-diaminopimelate ligase: PA1S_23985.
* UDP-N-acetylmuramoyl-L-alanyl-gamma-D-glutamyl-meso-2,6-diaminopimelate + D-Alanyl-D-alanine => UDP-N-acetylmuramoyl-L-alanyl-D-glutamyl-6-carboxy-L-lysyl-D-alanyl-D-alanine. ATP + UDP-N-acetylmuramoyl-L-alanyl-gamma-D-glutamyl-meso-2,6-diaminopimelate + D-Alanyl-D-alanine <=> ADP + Orthophosphate + UDP-N-acetylmuramoyl-L-alanyl-D-glutamyl-6-carboxy-L-lysyl-D-alanyl-D-alanine (R04617, EC 6.3.2.10). Catalysed by UDP-N-acetylmuramoyl-tripeptide--D-alanyl-D-alanine ligase: PA1S_23980.
* UDP-N-acetylmuramoyl-L-alanyl-D-glutamyl-6-carboxy-L-lysyl-D-alanyl-D-alanine + di-trans,poly-cis-Undecaprenyl phosphate => Undecaprenyl-diphospho-N-acetylmuramoyl-L-alanyl-D-glutamyl-meso-2,6-diaminopimeloyl-D-alanyl-D-alanine. UDP-N-acetylmuramoyl-L-alanyl-D-glutamyl-6-carboxy-L-lysyl-D-alanyl-D-alanine + di-trans,poly-cis-Undecaprenyl phosphate <=> UMP + Undecaprenyl-diphospho-N-acetylmuramoyl-L-alanyl-D-glutamyl-meso-2,6-diaminopimeloyl-D-alanyl-D-alanine (R05630, EC 2.7.8.13). Catalysed by phospho-N-acetylmuramoyl-pentapeptide-transferase: PA1S_23975.
* Undecaprenyl-diphospho-N-acetylmuramoyl-L-alanyl-D-glutamyl-meso-2,6-diaminopimeloyl-D-alanyl-D-alanine => Undecaprenyl-diphospho-N-acetylmuramoyl-(N-acetylglucosamine)-L-alanyl-D-glutamyl-meso-2,6-diaminopimeloyl-D-alanyl-D-alanine. Undecaprenyl-diphospho-N-acetylmuramoyl-L-alanyl-D-glutamyl-meso-2,6-diaminopimeloyl-D-alanyl-D-alanine + UDP-N-acetyl-alpha-D-glucosamine <=> Undecaprenyl-diphospho-N-acetylmuramoyl-(N-acetylglucosamine)-L-alanyl-D-glutamyl-meso-2,6-diaminopimeloyl-D-alanyl-D-alanine + UDP (R05032, EC 2.4.1.227). Catalysed by UDP-N-acetylglucosamine--N-acetylmuramyl-(pentapeptide) pyrophosphoryl-undecaprenol N-acetylglucosamine transferase: murG.
* UDP-N-acetyl-3-(1-carboxyvinyl)-D-glucosamine => UDP-N-acetylmuramate. UDP-N-acetylmuramate + NADP+ <=> UDP-N-acetyl-3-(1-carboxyvinyl)-D-glucosamine + NADPH + H+ (R03192, EC 1.3.1.98). Catalysed by UDP-N-acetylmuramate dehydrogenase: PA1S_10510.
* D-Alanine <=> D-Alanyl-D-alanine. ATP + 2 D-Alanine <=> ADP + Orthophosphate + D-Alanyl-D-alanine (R01150, EC 6.3.2.4). Catalysed by D-alanine-D-alanine ligase: PA1S_03815, PA1S_23950.
* trans,trans-Farnesyl diphosphate => di-trans,poly-cis-Undecaprenyl diphosphate. trans,trans-Farnesyl diphosphate + 8 Isopentenyl diphosphate <=> di-trans,poly-cis-Undecaprenyl diphosphate + 8 Diphosphate (R06447, EC 2.5.1.31). Catalysed by undecaprenyl diphosphate synthase: PA1S_07150.
* di-trans,poly-cis-Undecaprenyl diphosphate => di-trans,poly-cis-Undecaprenyl phosphate. di-trans,poly-cis-Undecaprenyl diphosphate + H2O <=> di-trans,poly-cis-Undecaprenyl phosphate + Orthophosphate (R05627, EC 3.6.1.27). Catalysed by undecaprenyl-diphosphatase: PA1S_15905.

## Other genes on the map
* mtgA (PA1S_01915): monofunctional biosynthetic peptidoglycan transglycosylase [K03814; EC 2.4.99.28]
* PA1S_27345: peptidase [K05366; EC 2.4.99.28, 3.4.16.4]
* PA1S_25495: penicillin-binding protein 1B [K05365; EC 2.4.99.28, 3.4.16.4]
* PA1S_23965: cell division protein FtsW [K03588; EC 2.4.99.28]
* PA1S_04820: rod shape-determining protein RodA [K05837; EC 2.4.99.28]
* PA1S_04815: penicillin-binding protein 2 [K05515; EC 3.4.16.4]
* PA1S_14260: cell division protein [K03587; EC 3.4.16.4]
* PA1S_23990: cell division protein [K03587; EC 3.4.16.4]
* PA1S_04835: D-alanyl-D-alanine carboxypeptidase [K07258; EC 3.4.16.4]
* PA1S_10150: D-alanyl-D-alanine carboxypeptidase [K07259; EC 3.4.16.4, 3.4.21.-]
